1206730.4 (emmamglass/ProbioticsAndWomensHealth): Retinol metabolism
Organism: Nocardia higoensis NBRC 100133
3 reactions and 18 genes.
The model file names no subsystems; reactions are grouped by the subsystem or pathway that their identifiers have in BiGG, VMH, KEGG or MetaCyc, so a group may be only a fragment of its pathway.
Gene identifiers with a prefix, such as nax:HC341_14005, appear to be sequence matches in KEGG and can belong to other species.

1. rxn11894 (rxn11894_c), EC 1.1.1.-
   9-cis-Retinol + NADP ⇌ 9-cis-Retinal + NADPH + H+  (cytosol)
   Genes: nax:HC341_14005 or est:DN752_01525

2. Retinol: Nadp+ Oxidoreductase (rxn33016_c), EC 1.1.1.-, 1.1.1.300
   Retinol + NADP ⇌ Retinal + NADPH + H+  (cytosol)
   Genes: nax:HC341_14005 or est:DN752_01525

3. Retinol Dehydrogenase (rxn32074_c), EC 1.1.1.1, 1.1.1.105
   NAD + Retinol ⇌ NADH + H+ + Retinal  (cytosol)
   Genes: hya:HY04AAS1_1631 or nfa:NFA_38820 or nfa:NFA_22650 or paus:NCTC13651_01146 or dalk:DSCA_16220 or msm:MSMEG_6616 or nfr:ERS450000_05423 or nfr:ERS450000_01215 or btk:BT9727_0165 or rpb:RPB_1148 or nfa:NFA_16040 or hma:pNG7278 or gob:Gobs_1778 or ddh:Desde_3570 or nfa:NFA_35090 or mcht:MCHIJ_01970

Genes: nax:HC341_14005, est:DN752_01525, hya:HY04AAS1_1631, nfa:NFA_38820, nfa:NFA_22650, paus:NCTC13651_01146, dalk:DSCA_16220, msm:MSMEG_6616, nfr:ERS450000_05423, nfr:ERS450000_01215, btk:BT9727_0165, rpb:RPB_1148, nfa:NFA_16040, hma:pNG7278, gob:Gobs_1778, ddh:Desde_3570, nfa:NFA_35090, mcht:MCHIJ_01970